Pathway: Cationic antimicrobial peptide (CAMP) resistance - Agathobacter rectalis DSM 17629
KEGG pathway ert01503
Organism: Agathobacter rectalis DSM 17629 (Prokaryotes > Bacteria > Clostridia > Agathobacter)
Projected from a reference pathway through KEGG orthologs, so not all of it need apply to this organism.
Class: Human Diseases > Drug resistance: antimicrobial

Cationic antimicrobial peptides (CAMPs) play an important role in host defense against microbial infection and are key components of the innate immune response. These are found among all classes of life ranging from prokaryotes to humans. In addition to the natural peptides, thousands of synthetic variants have been produced. CAMPs weaken the integrity of the bacterial inner and outer membranes and subsequently kill bacterial cells. On the other hand, bacteria have developed a number of mechanisms against CAMPs. These resistance mechanisms include decreased affinity to CAMPs by substitution of anionic cell surface constituents with cationic molecules; biosynthesis and crosslinking of cell envelope components; external trapping mechanisms that bind or neutralize the CAMPs by direct secretion of proteins, or the release of CAMPs binding molecules from the host cell surface; membrane efflux pumps; and production of peptidases.

Interactions and regulation (reference wiring, genes placed by orthology):
* EUR_25080 [dltC] binds D-Alanine.

Genes:
* EUR_20000: N-acetylmuramoyl-L-alanine amidase [K01448; EC 3.5.1.28]
* EUR_19680: N-acetylmuramoyl-L-alanine amidase [K01448; EC 3.5.1.28]
* EUR_28670: N-acetylmuramoyl-L-alanine amidase [K01448; EC 3.5.1.28]
* EUR_25430: Trypsin-like serine proteases, typically periplasmic, contain C-terminal PDZ domain [K04771; EC 3.4.21.107]
* EUR_08780: Trypsin-like serine proteases, typically periplasmic, contain C-terminal PDZ domain [K04771; EC 3.4.21.107]
* EUR_25080: hypothetical protein [K14188; EC 6.1.1.13]
